RehMBEL1391 (m-jahn/genome-scale-models): Biphenyl degradation
Organism: Cupriavidus necator H16
4 reactions and 2 genes.

1. biphenyl-2,3-diol 1,2-dioxygenase, EC 1.13.11.39
   Biphenyl-2,3-diol + Oxygen -> H+ + 2-Hydroxy-6-oxo-6-phenylhexa-2,4-dienoate  (cytosol)
   Genes: H16_B0654

2. 2,6-Dioxo-6-phenylhexa-3-enoate benzoylhydrolase, EC 3.7.1.8
   H2O + 2-Hydroxy-6-oxo-6-phenylhexa-2,4-dienoate -> Benzoate + 2-Oxopent-4-enoate + H+  (cytosol)
   Genes: H16_B0600

3. biphenyl-2,3-diol 1,2-dioxygenase, EC 1.13.11.39
   2,3-Dihydroxy-4'-chlorobiphenyl + Oxygen -> H+ + 2-Hydroxy-6-oxo-6-(4'-chlorophenyl)-hexa-2,4-dienoate  (cytosol)
   Genes: H16_B0654

4. 2,6-Dioxo-6-phenylhexa-3-enoate benzoylhydrolase, EC 3.7.1.8
   2-Hydroxy-6-oxo-6-(4'-chlorophenyl)-hexa-2,4-dienoate + H2O -> 2-Oxopent-4-enoate + H+ + 4-Chlorobenzoate  (cytosol)
   Genes: H16_B0600